One subsystem of 2702.474 (emmamglass/bacterialvaginosis_interactions), a genome-scale metabolic model of Gardnerella vaginalis: 3 reactions and 3 genes.
The model file names no subsystems; reactions are grouped by the subsystem or pathway that their identifiers have in BiGG, VMH, KEGG or MetaCyc, so a group may be only a fragment of its pathway.
Identifiers like mdv:C5Q96_04625 are KEGG genes, often of other species, which seem to stand in for this genome's matching genes.

reaction | equation | compartment | EC | gene rule | PMID
Reduced Ferredoxin:Acetylene Oxidoreductase (Atp-Hydrolysing) | Ethyne + H2O + ATP + H+ + Reducedferredoxin <-> Ethylene + ADP + Phosphate + Oxidizedferredoxin | cytosol | 1.18.6.1 | mdv:C5Q96_04625 or tjr:TherJR_0688 | -
cis-3-Chloro-2-propene-1-ol:NAD+ oxidoreductase | cis-3-Chloro-2-propene-1-ol + NAD <-> cis-3-Chloroallyl aldehyde + NADH + H+ | cytosol | 1.1.1.1 | gva:HMPREF0424_0254 | -
rxn04782 | 3-Oxopropanoate + H+ <-> CO2 + Acetaldehyde | cytosol | 4.1.1.- | - | -

Genes: mdv:C5Q96_04625, tjr:TherJR_0688, gva:HMPREF0424_0254

Subsystem: Chloroalkane and chloroalkene degradation